Reactions with no subsystem in Butyrivibrio crossotus (metagenomic species pangenome msp_0206) (part 2 of 2)
Subsystem of Gut microbiome atlas model msp_0206, a genome-scale metabolic model of Butyrivibrio crossotus (metagenomic species pangenome msp_0206). It holds 423 reactions.

reaction | equation | compartment | EC | gene rule | PMID
rxn08892: murein D,D-carboxypeptidase (murein5p5p) (periplasm) | H2O + two linked disacharide pentapeptide murein units (uncrosslinked, middle of chain) ⇌ D-Alanine + two linked disacharide pentapeptide and tetrapeptide murein units (uncrosslinked, middle of chain) | cytosol | 3.4.16.4 | - | -
rxn08893: murein D,D-carboxypeptidase (murein5p4p) (periplasm) | H2O + two linked disacharide pentapeptide and tetrapeptide murein units (uncrosslinked, middle of chain) ⇌ D-Alanine + two linked disacharide tetrapeptide murein units (uncrosslinked, middle of chain) | cytosol | 3.4.16.4 | - | -
rxn08894: murein D,D-carboxypeptidase (murein5p3p) (periplasm) | H2O + two linked disacharide pentapeptide and tripeptide murein units (uncrosslinked, middle of chain) ⇌ D-Alanine + two linked disacharide tetrapeptide and tripeptide murein units (uncrosslinked, middle of chain) | cytosol | 3.4.16.4 | - | -
rxn08927: murein L,D-carboxypeptidase (murein4p4p) (periplasm) | H2O + two linked disacharide tetrapeptide murein units (uncrosslinked, middle of chain) ⇌ D-Alanine + two linked disacharide tetrapeptide and tripeptide murein units (uncrosslinked, middle of chain) | cytosol | 3.4.17.13 | - | -
rxn08929: murein L,D-carboxypeptidase (murein4p3p) (periplasm) | H2O + two linked disacharide tetrapeptide and tripeptide murein units (uncrosslinked, middle of chain) ⇌ D-Alanine + two linked disacharide tripeptide murein units (uncrosslinked, middle of chain) | cytosol | 3.4.17.13 | - | -
rxn08897: murein D,D-endopeptidase (murein5px4p) (periplasm) | H2O + two disacharide linked murein units, pentapeptide crosslinked tetrapeptide (A2pm->D-ala) (middle of chain) ⇌ two linked disacharide pentapeptide and tetrapeptide murein units (uncrosslinked, middle of chain) | cytosol | - | - | -
rxn05050: 5'-ribonucleotide phosphohydrolase | H2O + 5'-Ribonucleotide → Phosphate + H+ + Ribonucleoside | cytosol | 3.1.3.5 | - | -
rxn05247: FACOAL140(ISO) | ATP + CoA + H+ + fa1 → PPi + AMP + fa1coa | cytosol | 6.2.1.3 | - | -
rxn05248: FACOAL150(anteiso) | ATP + CoA + H+ + fa4 → PPi + AMP + fa4coa | cytosol | 6.2.1.3 | - | -
rxn05249: FACOAL150(ISO) | ATP + CoA + H+ + fa3 → PPi + AMP + fa3coa | cytosol | 6.2.1.3 | - | -
rxn05250: FACOAL160(ISO) | ATP + CoA + H+ + fa6 → PPi + AMP + fa6coa | cytosol | 6.2.1.3 | - | -
rxn05251: FACOAL170(anteiso) | ATP + CoA + H+ + fa12 → PPi + AMP + fa12coa | cytosol | 6.2.1.3 | - | -
rxn05252: FACOAL170(ISO) | ATP + CoA + H+ + fa11 → PPi + AMP + fa11coa | cytosol | 6.2.1.3 | - | -
rxn05256: APSPTi | APS + trdrd → AMP + Sulfite + trdox | cytosol | 1.8.4.10 | - | -
rxn05733: cysteine synthase (Thiosulfate) | H2S2O3 + O-Acetyl-L-serine + trdrd → Acetate + Sulfite + L-Cysteine + trdox | cytosol | 4.2.99.8, 2.5.1.47, 2.5.1.49 | - | -
rxn05762: Chloride:hydrogen-peroxide oxidoreductase | H2O2 + 2 Cl- + 2 RH ⇌ 2 H2O + 2 RCl | cytosol | 1.11.1.10 | - | -
rxn13963: chloride:hydrogen-peroxide oxidoreductase | H2O2 + Cl- + RH ⇌ 2 H2O + RCl | cytosol | 1.11.1.10 | - | -
rxn05778 | NADH + NH3 + 2-Oxo acid → H2O + NAD + alpha-Amino acid | cytosol | 1.4.1.1, 1.4.1.2, 1.4.1.3, 1.4.1.4, 1.4.1.5, 1.4.1.7, 1.4.1.8, 1.4.1.9, 1.4.1.10, 1.4.1.12, 1.4.1.15, 1.4.1.19, 1.4.1.20 | - | -
rxn05779 | NADPH + NH3 + 2-Oxo acid → H2O + NADP + alpha-Amino acid | cytosol | 1.4.1.1, 1.4.1.2, 1.4.1.3, 1.4.1.4, 1.4.1.5, 1.4.1.7, 1.4.1.8, 1.4.1.9, 1.4.1.10, 1.4.1.12, 1.4.1.15, 1.4.1.19, 1.4.1.20 | - | -
rxn05824: Acyl-CoA hydrolase | H2O + Acyl-CoA → CoA + Carboxylic acid + H+ | cytosol | 3.1.2.18, 3.1.2.19, 3.1.2.20 | - | -
rxn05853: Aldehyde:NAD+ oxidoreductase | H2O + NAD + RCHO → NADH + Carboxylic acid + 2 H+ | cytosol | 1.2.1.3 | - | -
rxn05872: Secondary_alcohol:NAD+ oxidoreductase | NADH + H+ + Ketone → NAD + Secondary alcohol | cytosol | 1.1.1.1 | - | -
rxn05927: Dethiobiotin:sulfur sulfurtransferase | 2 S-Adenosyl-L-methionine + S + Dethiobiotin → 2 L-Methionine + BIOT + 2 5'-Deoxyadenosine | cytosol | 2.8.1.6 | - | -
rxn06768: Formate acetyltransferase-glycine | S-Adenosyl-L-methionine + Dihydroflavodoxin + [Formate C-acetyltransferase]-glycine ⇌ L-Methionine + 5'-Deoxyadenosine + Flavodoxin semiquinone + [Formate C-acetyltransferase]-glycin-2-yl radical | cytosol | 1.97.1.4 | - | -
rxn11347: Aminotransferase | L-Methionine + 3MOP ⇌ L-Isoleucine + 4-methylthio 2-oxobutyrate | cytosol | - | - | -
rxn05934: L-Histidinal:NAD+ oxidoreductase | 2 NADH + H+ + L-Histidine → H2O + 2 NAD + L-Histidinal | cytosol | 1.1.1.23 | - | -
rxn05962: 2-Lysophosphatidylcholine acylhydrolase | 2 H2O + Lecithin → 2 Carboxylic acid + 2 H+ + Glycerophosphocholine | cytosol | 3.1.1.5 | - | -
rxn05994: acyl-[acyl-carrier-protein]:NAD+ oxidoreductase | NADH + H+ + trans-2,3-Dehydroacyl-[acyl-carrier protein] → NAD + Acyl-[acyl-carrier protein] | cytosol | 1.3.1.9 | - | -
rxn06108: NADH:ubiquinone oxidoreductase | NADH + H+ + Q → NAD + QH2 | cytosol | 1.6.5.3 | - | -
rxn06194: Protein glutamine amidohydrolase | H2O + Protein glutamine → NH3 + Protein glutamate | cytosol | 3.5.1.44 | - | -
rxn06285 | S-Adenosyl-L-methionine + DNA adenine → S-Adenosyl-homocysteine + H+ + DNA 6-methylaminopurine | cytosol | 2.1.1.72 | - | -
rxn06298: tRNA-uridine uracilmutase | tRNA uridine → tRNA pseudouridine | cytosol | 5.4.99.12 | - | -
rxn06328: alpha-L-fucoside fucohydrolase | H2O + alpha-L-Fucoside → Alcohol + L-Fucose | cytosol | 3.2.1.51 | - | -
rxn06347: (3R)-3-Hydroxyacyl-CoA hydro-lyase | (R)-3-Hydroxyacyl-CoA ⇌ H2O + cis-2,3-Dehydroacyl-CoA | cytosol | 4.2.1.17 | - | -
rxn06373: S-Adenosyl-L-methionine:unsaturated-phospholipid methyltransferase | S-Adenosyl-L-methionine + Phospholipid olefinic fatty acid → S-Adenosyl-homocysteine + H+ + Phospholipid cyclopropane fatty acid | cytosol | 2.1.1.79 | - | -
rxn06394 | H2O + GM3 → Neu5Ac + LacCer | cytosol | 3.2.1.18 | - | -
rxn06485: tRNA-guanine:queuine tRNA-ribosyltransferase | Base Q + tRNA guanine → H+ + Guanine + tRNA queuine | cytosol | 2.4.2.29 | - | -
rxn06489: Monoamide of a dicarboxylic acid amidohydrolase | H2O + Monoamide of a dicarboxylic acid → NH3 + Dicarboxylate | cytosol | 3.5.1.3 | - | -
rxn06500: (S)-2-haloacid halidohydrolase | H2O + (S)-2-Haloacid ⇌ 2 H+ + Halide + (R)-2-Hydroxyacid | cytosol | 3.8.1.2, 3.8.1.10 | - | -
rxn06565: UDPglucose:poly(glycerol-phosphate) alpha-D-glucosyltransferase | UDP-glucose + (Glycerophosphate)n ⇌ UDP + alpha-D-Glucosylpoly(glycerol phosphate) | cytosol | 2.4.1.52 | - | -
rxn06584: S-(2-Hydroxyacyl)glutathione hydrolase | H2O + S-(2-Hydroxyacyl)glutathione → GSH + 2-Hydroxy carboxylate | cytosol | 3.1.2.6 | - | -
rxn06624: Aminoacyl-tRNA aminoacylhydrolase | H2O + N-Substituted aminoacyl-tRNA → H+ + tRNA + N-Substituted amino acid | cytosol | 3.1.1.29 | - | -
rxn06648: 2'-Deoxyribonucleoside triphosphate:oxydized-thioredoxin | Ribonucleoside triphosphate + trdrd → H2O + 2'-Deoxyribonucleoside triphosphate + trdox | cytosol | 1.17.4.2 | - | -
rxn06760 | H2O + GD1a → Neu5Ac + GM1 | cytosol | 3.2.1.18 | - | -
rxn06751: D-Galactosyl-N-acetyl-D-galactosaminyl-(N-acetylneuraminyl)-D- | H2O + GM1 → Galactose + GM2 | cytosol | 3.2.1.23 | - | -
rxn06752 | H2O + GM2 → Neu5Ac + GA2 | cytosol | 3.2.1.18 | - | -
rxn06823: Cyanoglycoside glucohydrolase | H2O + Cyanoglycoside → D-Glucose + Cyanohydrin | cytosol | 3.2.1.21 | - | -
rxn06889 | cis-3-Chloro-2-propene-1-ol → 2 H+ + cis-3-Chloroallyl aldehyde | cytosol | 1.1.1.1 | - | -
rxn06947: Formyl-L-methionyl peptide amidohydrolase | H2O + Formyl-L-methionyl peptide ⇌ Formate + H+ + Methionyl peptide | cytosol | 3.5.1.88 | - | -
rxn06958: rubredoxin:superoxide oxidoreductase | 2 H+ + O2- + Reduced rubredoxin ⇌ H2O2 + Oxidized rubredoxin | cytosol | 1.15.1.2 | - | -
rxn06968: N-carbamoyl-L-amino acid amidohydrolase | H2O + H+ + N-Carbamoyl-L-amino acid ⇌ CO2 + NH3 + L-Amino acid | cytosol | 3.5.1.87 | - | -
rxn07056 | H2O + Amide → NH3 + Carboxylic acid | cytosol | 3.5.1.1, 3.5.1.2, 3.5.1.3, 3.5.1.4, 3.5.1.5, 3.5.1.6, 3.5.1.12, 3.5.1.19, 3.5.1.20, 3.5.1.29, 3.5.1.30, 3.5.1.35, 3.5.1.38, 3.5.1.42, 3.5.1.43, 3.5.1.44 | - | -
rxn07059 | NH3 + Amide → H2O + H+ + Amidines | cytosol | 3.5.3.5, 3.5.3.6, 3.5.3.9, 3.5.3.12, 3.5.3.13 | - | -
rxn07846 | 2 GTP ⇌ 2 PPi + cdiGMP | cytosol | 4.6.1.- | - | -
rxn14146: cyclic bis(3->5')diguanylate 3-guanylylhydrolase | H2O + cdiGMP ⇌ 5'-Phosphoguanylyl(3'->5')guanosine | cytosol | 3.1.4.52 | - | -
rxn07987: 3-oxoacyl-[acyl-carrier-protein] reductase (n-C12:1) | NADPH + H+ + 3-oxo-cis-dodec-5-enoyl-[acyl-carrier protein] → NADP + (R)-3-hydroxy-cis-dodec-5-enoyl-[acyl-carrier protein] | cytosol | 1.1.1.100 | - | -
rxn07989: 3-oxoacyl-[acyl-carrier-protein] reductase (n-C14:1) | NADPH + H+ + 3-oxo-cis-myristol-7-eoyl-[acyl-carrier protein] → NADP + (R)-3-hydroxy-cis-myristol-7-eoyl-[acyl-carrier protein] | cytosol | 1.1.1.100 | - | -
rxn07991: 3-oxoacyl-[acyl-carrier-protein] reductase (n-C16:1) | NADPH + H+ + 3-oxo-cis-palm-9-eoyl-[acyl-carrier protein] → NADP + (R)-3-hydroxy-cis-palm-9-eoyl-[acyl-carrier protein] | cytosol | 1.1.1.100 | - | -
rxn07992: 3-oxoacyl-[acyl-carrier-protein] reductase (n-C18:0) | NADPH + H+ + 3-Oxooctadecanoyl-[acyl-carrier protein] → NADP + R-3-Hydroxyoctadecanoyl-acyl-carrierprotein- | cytosol | 1.1.1.100 | - | -
rxn07993: 3-oxoacyl-[acyl-carrier-protein] reductase (n-C18:1) | NADPH + H+ + 3-oxo-cis-vacc-11-enoyl-[acyl-carrier protein] → NADP + (R)-3-hydroxy-cis-vacc-11-enoyl-[acyl-carrier protein] | cytosol | 1.1.1.100 | - | -
rxn07994: 3-oxoacyl-[acyl-carrier-protein] reductase (n-C4:0) | NADPH + H+ + Acetoacetyl-ACP → NADP + (R)-3-Hydroxyacyl-[acyl-carrier protein] | cytosol | 1.1.1.100 | - | -
rxn08131: 4-amino-2-methyl-5-phosphomethylpyrimidine synthetase | H2O + NAD + AIR → NADH + 2 Formate + 4 H+ + 4-Amino-5-phosphomethyl-2-methylpyrimidine | cytosol | - | - | -
rxn08180: Biotin synthase | S-Adenosyl-L-methionine + S + Dethiobiotin → L-Methionine + H+ + BIOT + 5'-Deoxyadenosine | cytosol | 2.8.1.6 | - | -
rxn08206: cyclopropane fatty acid synthase (Phosphatidylethanolamine, n-C16:0) | 2 S-Adenosyl-L-methionine + phosphatidylethanolamine dihexadec-9enoyl → 2 S-Adenosyl-homocysteine + 3 H+ + cyclopropane phosphatidylethanolamine dihexadec-9,10-cyclo-anoyl | cytosol | 2.1.1.79 | - | -
rxn08207: cyclopropane fatty acid synthase (Phosphatidylglycerol, n-C16:0) | 2 S-Adenosyl-L-methionine + Phosphatidylglycerol dihexadec-9-enoyl → 2 S-Adenosyl-homocysteine + 2 H+ + cyclopropane phosphatidylglycerol dihexadec-9,10-cyclo-anoyl | cytosol | 2.1.1.79 | - | -
rxn08208: cyclopropane fatty acid synthase (Phosphatidylethanolamine, n-C18:0) | 2 S-Adenosyl-L-methionine + phosphatidylethanolamine dioctadec-11-enoyl → 2 S-Adenosyl-homocysteine + 3 H+ + cyclopropane phosphatidylethanolamine dioctadec-11,12-cyclo-anoyl | cytosol | 2.1.1.79 | - | -
rxn08209: cyclopropane fatty acid synthase (Phosphatidylglycerol, n-C18:0) | 2 S-Adenosyl-L-methionine + Phosphatidylglycerol dioctadec-11-enoyl → 2 S-Adenosyl-homocysteine + 2 H+ + cyclopropane phosphatidylglycerol dioctadec-11,12-cyclo-anoyl | cytosol | 2.1.1.79 | - | -
rxn08294: diacylglycerol kinase (n-C12:0) | ATP + 1,2-Diacyl-sn-glycerol didodecanoyl → ADP + 1,2-didodecanoyl-sn-glycerol 3-phosphate | cytosol | 2.7.1.107 | - | -
rxn08295: diacylglycerol kinase (n-C14:0) | ATP + 1,2-Diacyl-sn-glycerol ditetradecanoyl → ADP + 1,2-ditetradecanoyl-sn-glycerol 3-phosphate | cytosol | 2.7.1.107 | - | -
rxn08296: diacylglycerol kinase (n-C14:1) | ATP + 1,2-Diacyl-sn-glycerol ditetradec-7-enoyl → ADP + 1,2-ditetradec-7-enoyl-sn-glycerol 3-phosphate | cytosol | 2.7.1.107 | - | -
rxn08297: diacylglycerol kinase (n-C16:0) | ATP + 1,2-Diacyl-sn-glycerol dihexadecanoyl → ADP + 1,2-dihexadecanoyl-sn-glycerol 3-phosphate | cytosol | 2.7.1.107 | - | -
rxn08298: diacylglycerol kinase (n-C16:1) | ATP + 1,2-Diacyl-sn-glycerol dihexadec-9-enoyl → ADP + 1,2-dihexadec-9-enoyl-sn-glycerol 3-phosphate | cytosol | 2.7.1.107 | - | -
rxn08299: diacylglycerol kinase (n-C18:0) | ATP + 1,2-Diacyl-sn-glycerol dioctadecanoyl → ADP + 1,2-dioctadecanoyl-sn-glycerol 3-phosphate | cytosol | 2.7.1.107 | - | -
rxn08300: diacylglycerol kinase (n-C18:1) | ATP + 1,2-Diacyl-sn-glycerol dioctadec-11-enoyl → ADP + 1,2-dioctadec-11-enoyl-sn-glycerol 3-phosphate | cytosol | 2.7.1.107 | - | -
rxn08386: enoyl-[acyl-carrier-protein] reductase (NADH) (n-C12:1) | NADH + H+ + trans-3-cis-5-dodecenoyl-[acyl-carrier protein] → NAD + cis-dodec-5-enoyl-[acyl-carrier protein] | cytosol | 1.3.1.9 | - | -
rxn08390: enoyl-[acyl-carrier-protein] reductase (NADH) (n-C14:1) | NADH + H+ + trans-3-cis-7-myristoleoyl-[acyl-carrier protein] → NAD + Tetradecenoyl-ACP | cytosol | 1.3.1.9 | - | -
rxn08394: enoyl-[acyl-carrier-protein] reductase (NADH) (n-C16:1) | NADH + H+ + trans-3-cis-9-palmitoleoyl-[acyl-carrier protein] → NAD + Hexadecenoyl-ACP | cytosol | 1.3.1.9 | - | -
rxn08396: enoyl-[acyl-carrier-protein] reductase (NADH) (n-C18:0) | NADH + H+ + trans-octadec-2-enoyl-[acyl-carrier protein] → NAD + Octadecanoyl-ACP | cytosol | 1.3.1.9 | - | -
rxn08398: enoyl-[acyl-carrier-protein] reductase (NADH) (n-C18:1) | NADH + H+ + trans-3-cis-11-vacceoyl-[acyl-carrier protein] → NAD + Octadecenoyl-ACP | cytosol | 1.3.1.9 | - | -
rxn08413: 3-hydroxyacyl-CoA dehydratase (3-hydroxyoctadecanoyl-CoA) | H2O + (2E)-Octadecenoyl-CoA → (S)-3-Hydroxyoctadecanoyl-CoA | cytosol | 4.2.1.17 | - | -
rxn08448: fatty-acid-CoA ligase (decanoate transport via vectoral Co-A coupling) | ATP + CoA + H+ + Decanoate → PPi + AMP + Decanoyl-CoA | cytosol | 6.2.1.3 | - | -
rxn08456: fatty-acid-CoA ligase (hexanoate transport via vectoral Co-A coupling) | ATP + CoA + H+ + Hexanoate → PPi + AMP + Hexanoyl-CoA | cytosol | 6.2.1.3 | - | -
rxn08457: fatty-acid-CoA ligase (octanoate transport via vectoral Co-A coupling) | ATP + CoA + H+ + octanoate → PPi + AMP + Octanoyl-CoA | cytosol | 6.2.1.3 | - | -
rxn08668: Glycerophosphodiester phosphodiesterase (Glycerophosphoserine) | H2O + Glycerophosphoserine → L-Serine + Glycerol-3-phosphate | cytosol | 3.1.4.46 | - | -
rxn08713: heptosyltransferase IV (LPS core synthesis) | ADP-L-glycero-D-manno-heptose + glucosyl-glucosyl-galactosyl-glucosyl-inner core oligosaccharide lipid A ⇌ ADP + core oligosaccharide lipid A | cytosol | 2.4.1.56 | - | -
rxn08803: Lysophospholipase L1 (2-acylglycerophosphoethanolamine, n-C12:0) (periplasm) | H2O + 1-Acyl-sn-glycero-3-phosphoethanolamine dodecanoyl → H+ + Glycerophosphoethanolamine + ddca | cytosol | 3.1.1.5 | - | -
rxn08804: Lysophospholipase L1 (2-acylglycerophosphoethanolamine, n-C14:0) (periplasm) | H2O + 1-Acyl-sn-glycero-3-phosphoethanolamine tetradecanoyl → H+ + Glycerophosphoethanolamine + Myristic acid | cytosol | 3.1.1.5 | - | -
rxn08805: Lysophospholipase L1 (2-acylglycerophosphoethanolamine, n-C14:1) (periplasm) | H2O + 1-Acyl-sn-glycero-3-phosphoethanolamine tetradec-7-enoyl → H+ + Glycerophosphoethanolamine + tetradecenoate | cytosol | 3.1.1.5 | - | -
rxn08806: Lysophospholipase L1 (2-acylglycerophosphoethanolamine, n-C16:0) (periplasm) | H2O + 1-Acyl-sn-glycero-3-phosphoethanolamine hexadecanoyl → H+ + Palmitate + Glycerophosphoethanolamine | cytosol | 3.1.1.5 | - | -
rxn08807: Lysophospholipase L1 (2-acylglycerophosphoethanolamine, n-C16:1) (periplasm) | H2O + 1-Acyl-sn-glycero-3-phosphoethanolamine hexadec-9-enoyl → H+ + Glycerophosphoethanolamine + hexadecenoate | cytosol | 3.1.1.5 | - | -
rxn08808: Lysophospholipase L1 (2-acylglycerophosphoethanolamine, n-C18:0) (periplasm) | H2O + H+ + L-2-Lysophosphatidylethanolamine → Glycerophosphoethanolamine + ocdca | cytosol | 3.1.1.5 | - | -
rxn08809: Lysophospholipase L1 (2-acylglycerophosphoethanolamine, n-C18:1) (periplasm) | H2O + L-2-Lysophosphatidylethanolamine → H+ + Glycerophosphoethanolamine + octadecenoate | cytosol | 3.1.1.5 | - | -
rxn08810: Lysophospholipase L1 (2-acylglycerophosphoglycerol, n-C12:0) (periplasm) | H2O + 1-Acyl-sn-glycero-3-phosphoglycerol dodecanoyl → H+ + ddca + Glycerophosphoglycerol | cytosol | 3.1.1.5 | - | -
rxn08669: Glycerophosphodiester phosphodiesterase (Glycerophosphoglycerol) | H2O + Glycerophosphoglycerol → Glycerol-3-phosphate + Glycerol | cytosol | 3.1.4.46 | - | -
rxn08811: Lysophospholipase L1 (2-acylglycerophosphoglycerol, n-C14:0) (periplasm) | H2O + 1-Acyl-sn-glycero-3-phosphoglycerol tetradecanoyl → H+ + Glycerophosphoglycerol + Myristic acid | cytosol | 3.1.1.5 | - | -
rxn08812: Lysophospholipase L1 (2-acylglycerophosphoglycerol, n-C14:1) (periplasm) | H2O + 1-Acyl-sn-glycero-3-phosphoglycerol tetradec-7-enoyl → H+ + Glycerophosphoglycerol + tetradecenoate | cytosol | 3.1.1.5 | - | -
rxn08813: Lysophospholipase L1 (2-acylglycerophosphoglycerol, n-C16:0) (periplasm) | H2O + 1-Acyl-sn-glycero-3-phosphoglycerol hexadecanoyl → H+ + Palmitate + Glycerophosphoglycerol | cytosol | 3.1.1.5 | - | -
rxn08814: Lysophospholipase L1 (2-acylglycerophosphoglycerol, n-C16:1) (periplasm) | H2O + 1-Acyl-sn-glycero-3-phosphoglycerol hexadec-9-enoyl → H+ + Glycerophosphoglycerol + hexadecenoate | cytosol | 3.1.1.5 | - | -
rxn08815: Lysophospholipase L1 (2-acylglycerophosphoglycerol, n-C18:0) (periplasm) | H2O + 1-Acyl-sn-glycero-3-phosphoglycerol octadecanoyl → H+ + ocdca + Glycerophosphoglycerol | cytosol | 3.1.1.5 | - | -
rxn08816: Lysophospholipase L1 (2-acylglycerophosphoglycerol, n-C18:1) (periplasm) | H2O + 1-Acyl-sn-glycero-3-phosphoglycerol octadec-11-enoyl → H+ + Glycerophosphoglycerol + octadecenoate | cytosol | 3.1.1.5 | - | -
rxn08817: Lysophospholipase L2 (2-acylglycerophosphotidate, n-C12:0) | H2O + 2-dodecanoyl-sn-glycerol 3-phosphate → H+ + Glycerol-3-phosphate + ddca | cytosol | 3.1.1.5 | - | -
rxn08818: Lysophospholipase L2 (2-acylglycerophosphotidate, n-C14:0) | H2O + 2-tetradecanoyl-sn-glycerol 3-phosphate → H+ + Glycerol-3-phosphate + Myristic acid | cytosol | 3.1.1.5 | - | -
rxn08819: Lysophospholipase L2 (2-acylglycerophosphotidate, n-C14:1) | H2O + 2-tetradec-7-enoyl-sn-glycerol 3-phosphate → H+ + Glycerol-3-phosphate + tetradecenoate | cytosol | 3.1.1.5 | - | -
rxn08820: Lysophospholipase L2 (2-acylglycerophosphotidate, n-C16:0) | H2O + 2-hexadecanoyl-sn-glycerol 3-phosphate → H+ + Glycerol-3-phosphate + Palmitate | cytosol | 3.1.1.5 | - | -
rxn08821: Lysophospholipase L2 (2-acylglycerophosphotidate, n-C16:1) | H2O + 2-hexadec-9-enoyl-sn-glycerol 3-phosphate → H+ + Glycerol-3-phosphate + hexadecenoate | cytosol | 3.1.1.5 | - | -
rxn08822: Lysophospholipase L2 (2-acylglycerophosphotidate, n-C18:0) | H2O + 2-octadecanoyl-sn-glycerol 3-phosphate → H+ + Glycerol-3-phosphate + ocdca | cytosol | 3.1.1.5 | - | -
rxn08823: Lysophospholipase L2 (2-acylglycerophosphotidate, n-C18:1) | H2O + 2-octadec-11-enoyl-sn-glycerol 3-phosphate → H+ + Glycerol-3-phosphate + octadecenoate | cytosol | 3.1.1.5 | - | -
rxn08838: Lysophospholipase L2 (2-acylglycerophosphoethanolamine, n-C12:0) | H2O + 2-Acyl-sn-glycero-3-phosphoethanolamine dodecanoyl → H+ + Glycerophosphoethanolamine + ddca | cytosol | 3.1.1.5 | - | -
rxn08839: Lysophospholipase L2 (2-acylglycerophosphoethanolamine, n-C14:0) | H2O + 2-Acyl-sn-glycero-3-phosphoethanolamine tetradecanoyl → H+ + Glycerophosphoethanolamine + Myristic acid | cytosol | 3.1.1.5 | - | -
rxn08840: Lysophospholipase L2 (2-acylglycerophosphoethanolamine, n-C14:1) | H2O + 2-Acyl-sn-glycero-3-phosphoethanolamine tetradec-7-enoyl → H+ + Glycerophosphoethanolamine + tetradecenoate | cytosol | 3.1.1.5 | - | -
rxn08841: Lysophospholipase L2 (2-acylglycerophosphoethanolamine, n-C16:0) | H2O + 2-Acyl-sn-glycero-3-phosphoethanolamine (n-C16:0) → H+ + Palmitate + Glycerophosphoethanolamine | cytosol | 3.1.1.5 | - | -
rxn08842: Lysophospholipase L2 (2-acylglycerophosphoethanolamine, n-C16:1) | H2O + 2-Acyl-sn-glycero-3-phosphoethanolamine hexadec-9-enoyl → H+ + Glycerophosphoethanolamine + hexadecenoate | cytosol | 3.1.1.5 | - | -
rxn08843: Lysophospholipase L2 (2-acylglycerophosphoethanolamine, n-C18:0) | H2O + 2-Acyl-sn-glycero-3-phosphoethanolamine (n-C18:0) → H+ + Glycerophosphoethanolamine + ocdca | cytosol | 3.1.1.5 | - | -
rxn08844: Lysophospholipase L2 (2-acylglycerophosphoethanolamine, n-C18:1) | H2O + 2-Acyl-sn-glycero-3-phosphoethanolamine octadec-11-enoyl → H+ + Glycerophosphoethanolamine + octadecenoate | cytosol | 3.1.1.5 | - | -
rxn08845: Lysophospholipase L2 (2-acylglycerophosphoglycerol, n-C12:0) | H2O + 2-Acyl-sn-glycero-3-phosphoglycerol dodecanoyl → H+ + ddca + Glycerophosphoglycerol | cytosol | 3.1.1.5 | - | -
rxn08846: Lysophospholipase L2 (2-acylglycerophosphoglycerol, n-C14:0) | H2O + 2-Acyl-sn-glycero-3-phosphoglycerol tetradecanoyl → H+ + Glycerophosphoglycerol + Myristic acid | cytosol | 3.1.1.5 | - | -
rxn08847: Lysophospholipase L2 (2-acylglycerophosphoglycerol, n-C14:1) | H2O + 2-Acyl-sn-glycero-3-phosphoglycerol tetradec-7-enoyl → H+ + Glycerophosphoglycerol + tetradecenoate | cytosol | 3.1.1.5 | - | -
rxn08848: Lysophospholipase L2 (2-acylglycerophosphoglycerol, n-C16:0) | H2O + 2-Acyl-sn-glycero-3-phosphoglycerol hexadecanoyl → H+ + Palmitate + Glycerophosphoglycerol | cytosol | 3.1.1.5 | - | -
rxn08849: Lysophospholipase L2 (2-acylglycerophosphoglycerol, n-C16:1) | H2O + 2-Acyl-sn-glycero-3-phosphoglycerol hexadec-9-enoyl → H+ + Glycerophosphoglycerol + hexadecenoate | cytosol | 3.1.1.5 | - | -
rxn08850: Lysophospholipase L2 (2-acylglycerophosphoglycerol, n-C18:0) | H2O + 2-Acyl-sn-glycero-3-phosphoglycerol octadecanoyl → H+ + ocdca + Glycerophosphoglycerol | cytosol | 3.1.1.5 | - | -
rxn08851: Lysophospholipase L2 (2-acylglycerophosphoglycerol, n-C18:1) | H2O + 2-Acyl-sn-glycero-3-phosphoglycerol octadec-11-enoyl → H+ + Glycerophosphoglycerol + octadecenoate | cytosol | 3.1.1.5 | - | -
rxn08857: Lysyl-tRNA synthetase | ATP + L-Lysine + H+ + tRNA(Lys) → PPi + AMP + L-Lysine-tRNA (Lys) | cytosol | 6.1.1.6 | - | -
rxn08926: murein L,D-carboxypeptidase (murein5px4p) (periplasm) | H2O + two disacharide linked murein units, pentapeptide crosslinked tetrapeptide (A2pm->D-ala) (middle of chain) ⇌ Ala-Ala + two disacharide linked murein units, tripeptide crosslinked tetrapeptide (A2pm->D-ala) (middle of chain) | cytosol | 3.4.17.13 | - | -
rxn08928: murein L,D-carboxypeptidase (murein5p5p) (periplasm) | H2O + two linked disacharide pentapeptide murein units (uncrosslinked, middle of chain) ⇌ Ala-Ala + two linked disacharide pentapeptide and tripeptide murein units (uncrosslinked, middle of chain) | cytosol | 3.4.17.13 | - | -
rxn08930: murein L,D-carboxypeptidase (murein5px3p) (periplasm) | H2O + two disacharide linked murein units, pentapeptide corsslinked tripeptide (A2pm->A2pm) (middle of chain) ⇌ Ala-Ala + two disacharide linked murein units, tripeptide crosslinked tripeptide (A2pm->A2pm) (middle of chain) | cytosol | 3.4.17.13 | - | -
rxn09010: 5'-nucleotidase (dIMP) | H2O + dIMP → Phosphate + H+ + Deoxyinosine | cytosol | 3.1.3.5 | - | -
rxn09016: Nucleoside triphosphate tripolyhydrolase | H2O + GTP → H+ + Guanosine + Triphosphate | cytosol | 3.1.5.1 | - | -
rxn09069: phosphoadenylyl-sulfate reductase (glutaredoxin) | 3-phosphoadenylylsulfate + glutaredoxin (reduced) → Adenosine 3-5-bisphosphate + Sulfite + glutaredoxin (oxidized) | cytosol | 1.8.4.8 | - | -
rxn00137: Adenosine 3',5'-bisphosphate 3'(2')-phosphohydrolase | H2O + Adenosine 3-5-bisphosphate → Phosphate + AMP + H+ | cytosol | 3.1.3.7 | - | -
rxn09176: polyphosphate kinase | ATP + Phosphate + H+ ⇌ ADP + PPi | cytosol | 2.7.4.1 | - | -
rxn09341: UDP-N-acetyl-D-glucosamine pyrophosphohydrolase (periplasm) | H2O + UDP-N-acetylglucosamine → UMP + N-Acetyl-D-glucosamine1-phosphate | cytosol | 3.6.1.45 | - | -
rxn09348: UDPgalactose pyrophosphohydrolase | H2O + UDP-galactose → UMP + D-Galactose 1-phosphate | cytosol | 3.6.1.45 | - | -
rxn09355: UDP-D-glucuronate pyrophosphohydrolase (periplasm) | H2O + UDPglucuronate → UMP + D-Glucuronate 1-phosphate | cytosol | 3.6.1.45 | - | -
rxn09399: 1,4-alpha-glucan branching enzyme | Amylose ⇌ Glycogen | cytosol | 2.4.1.18 | - | -
rxn05740: cpd00155 phosphorylase | Phosphate + H+ + Glycogen ⇌ Glucose-1-phosphate + glycogen(n-1) | cytosol | 2.4.1.1 | - | -
rxn10363: glycogen phosphorylase | Phosphate + H+ + branching glycogen ⇌ Glucose-1-phosphate + glycogen(n-1)branch | cytosol | 2.4.1.1 | - | -
rxn08615: glycogen synthase (ADPGlc) | ADPglucose + glycogen(n-1) ⇌ ADP + Glycogen | cytosol | 2.4.1.21 | - | -
rxn08605: 1,4-alpha-glucan branching enzyme (glycogen -> bglycogen) | Glycogen ⇌ branching glycogen | cytosol | 2.4.1.18 | - | -
rxn09412: glutamate-5-semialdehyde dehydrogenase | NADH + L-Glutamyl 5-phosphate ⇌ NAD + Phosphate + L-Glutamate5-semialdehyde | cytosol | 1.2.1.41 | - | -
rxn09445: fatty-acid--CoA ligase (n-C26:0), peroxisomal | ATP + CoA + H+ + hexacosanoate → PPi + AMP + Hexacosanoyl-CoA | cytosol | 6.2.1.3 | - | -
rxn09446: fatty-acid--CoA ligase (n-C24:0), peroxisomal | ATP + CoA + H+ + tetracosanoate → PPi + AMP + Lignoceroyl-CoA | cytosol | 6.2.1.3 | - | -
rxn09447: fatty-acid--CoA ligase (octadecynoate) | ATP + CoA + H+ + octadecynoate → PPi + AMP + Octadecynoyl-CoA | cytosol | 6.2.1.3 | - | -
rxn09473: 3-hydroxyacyl-CoA dehydratase (3-hydroxyhexacosyl-CoA), peroxisomal | H2O + trans-Hexacos-2-enoyl-CoA ⇌ (S)-3-Hydroxyhexacosyl-CoA | cytosol | 4.2.1.17 | - | -
rxn09531: biotin synthase | S + Dethiobiotin → 2 H+ + BIOT | cytosol | 2.8.1.6 | - | -
rxn09888: cytosine 5-methyltransferase | S-Adenosyl-L-methionine + Cytosine → S-Adenosyl-homocysteine + H+ + 5-Methylcytosine | cytosol | 2.1.1.37 | - | -
rxn09889: dihydroxy-acid dehydratase (2,3-dihydroxy-3-methylpentanoate) | 2,3-Dihydroxy-3-methylvalerate → H2O + (R)-2-Oxo-3-methylpentanoate | cytosol | 4.2.1.9 | - | -
rxn09952: alpha-amylase | Starch ⇌ Dextrin | cytosol | 3.2.1.1 | - | -
rxn09988: alpha-N-arabinofuranosidase | 2 H2O + Arabinan ⇌ 3 L-Arabinose | cytosol | 3.2.1.55 | - | -
rxn09995: xylan 1,4-beta-xylosidase | H2O + 1,4-beta-D-Xylan ⇌ Xylose | cytosol | 3.2.1.37 | - | -
rxn10019: fatty-acid--CoA ligase (Iso-C16:1) | ATP + CoA + Fatty acid (Iso-C16:1) → PPi + AMP + Iso-C16:1 CoA | cytosol | 6.2.1.3 | - | -
rxn10020: fatty-acid--CoA ligase (anteiso-C17:1) | ATP + CoA + Fatty acid (Anteiso-C17:1) → PPi + AMP + Anteiso-C17:1 CoA | cytosol | 6.2.1.3 | - | -
rxn10021: fatty-acid--CoA ligase (Iso-C17:1) | ATP + CoA + Fatty acid (Iso-C17:1) → PPi + AMP + Iso-C17:1 CoA | cytosol | 6.2.1.3 | - | -
rxn10054: dCMP deaminase (CMP) | H2O + CMP + H+ → NH3 + UMP | cytosol | 3.5.4.12 | - | -
rxn10056: NAD kinase (GTP) | NAD + GTP → NADP + GDP | cytosol | 2.7.1.23 | - | -
rxn10058: NAD kinase (dGTP) | NAD + dGTP → NADP + dGDP | cytosol | 2.7.1.23 | - | -
rxn10060: NAD kinase (dTTP) | NAD + TTP → NADP + dTDP | cytosol | 2.7.1.23 | - | -
rxn10075: 2,3-diketo-5-methylthio-1-phosphopentane degradation reaction | 3 H2O + 2,3-diketo5-methylthio-1-phosphopentane → Phosphate + Formate + 7 H+ + 4-methylthio 2-oxobutyrate | cytosol | - | - | -
rxn10192: CDP-glycerol:poly(glycerophosphate) glycerophosphotransferase | 45 CDPglycerol + N-Acetyl-beta-D-mannosaminyl-1,4-N-acetyl-D- glucosaminyldiphosphoundecaprenol → 45 CMP + Prenol-45n teichoic acid | cytosol | 2.7.8.12 | - | -
rxn10193: Poly(glycerol-phosphate) alpha-glucosyltransferase | 45 UDP-glucose + Prenol-45n teichoic acid → 45 UDP + Prenol-45n teichoic acid-glucose substituted | cytosol | 2.4.1.52 | - | -
rxn10253: isoheptadecanoyl-Diacylglycerol kinase | ATP + 1,2-Diisoheptadecanoyl-sn-glycerol → ADP + 1,2-diisoheptadecanoyl-sn-glycerol 3-phosphate | cytosol | 2.7.1.107 | - | -
rxn10254: anteisoheptadecanoyl-Diacylglycerol kinase | ATP + 1,2-Dianteisoheptadecanoyl-sn-glycerol → ADP + 1,2-dianteisoheptadecanoyl-sn-glycerol 3-phosphate | cytosol | 2.7.1.107 | - | -
rxn10255: isotetradecanoyl-Diacylglycerol kinase | ATP + 1,2-Diisotetradecanoyl-sn-glycerol → ADP + 1,2-diisotetradecanoyl-sn-glycerol 3-phosphate | cytosol | 2.7.1.107 | - | -
rxn10256: isopentadecanoyl-Diacylglycerol kinase | ATP + 1,2-Diisopentadecanoyl-sn-glycerol → ADP + 1,2-diisopentadecanoyl-sn-glycerol 3-phosphate | cytosol | 2.7.1.107 | - | -
rxn10257: anteisopentadecanoyl-Diacylglycerol kinase | ATP + 1,2-Dianteisopentadecanoyl-sn-glycerol → ADP + 1,2-dianteisopentadecanoyl-sn-glycerol 3-phosphate | cytosol | 2.7.1.107 | - | -
rxn10258: isohexadecanoyl-Diacylglycerol kinase | ATP + 1,2-Diisohexadecanoyl-sn-glycerol → ADP + 1,2-diisohexadecanoyl-sn-glycerol 3-phosphate | cytosol | 2.7.1.107 | - | -
rxn10289: palmitoyl-lipoteichoic acid synthesis (n=24), linked, unsubstituted | 24 CDPglycerol + Diglucosyl-1,2 dipalmitoylglycerol → 24 CMP + Palmitoyllipoteichoic acid (n=24), linked, unsubstituted | cytosol | 2.7.8.12 | - | -
rxn10298: palmitoyl-lipoteichoic acid synthesis (n=24), linked, glucose substituted | 24 UDP-glucose + Palmitoyllipoteichoic acid (n=24), linked, unsubstituted → 24 UDP + Palmitoyllipoteichoic acid (n=24), linked, glucose substituted | cytosol | 2.4.1.52 | - | -
rxn10290: myristoyl-lipoteichoic acid synthesis (n=24), linked, unsubstituted | 24 CDPglycerol + Diglucosyl-1,2 dimyristoylglycerol → 24 CMP + Myristoyllipoteichoic acid (n=24), linked, unsubstituted | cytosol | 2.7.8.12 | - | -
rxn10299: myristoyl-lipoteichoic acid synthesis (n=24), linked, glucose substituted | 24 UDP-glucose + Myristoyllipoteichoic acid (n=24), linked, unsubstituted → 24 UDP + Myristoyllipoteichoic acid (n=24), linked, glucose substituted | cytosol | 2.4.1.52 | - | -
rxn10291: stearoyl-lipoteichoic acid synthesis (n=24), linked, unsubstituted | 24 CDPglycerol + Diglucosyl-1,2 distearoylglycerol → 24 CMP + Stearoyllipoteichoic acid (n=24), linked, unsubstituted | cytosol | 2.7.8.12 | - | -
rxn10300: stearoyl-lipoteichoic acid synthesis (n=24), linked, glucose substituted | 24 UDP-glucose + Stearoyllipoteichoic acid (n=24), linked, unsubstituted → 24 UDP + Stearoyllipoteichoic acid (n=24), linked, glucose substituted | cytosol | 2.4.1.52 | - | -
rxn10292: isoheptadecanoyl-lipoteichoic acid synthesis (n=24), linked, unsubstituted | 24 CDPglycerol + Diglucosyl-1,2 diisoheptadecanoylglycerol → 24 CMP + Isoheptadecanoyllipoteichoic acid (n=24), linked, unsubstituted | cytosol | 2.7.8.12 | - | -
rxn10301: isoheptadecanoyl-lipoteichoic acid synthesis (n=24), linked, glucose substituted | 24 UDP-glucose + Isoheptadecanoyllipoteichoic acid (n=24), linked, unsubstituted → 24 UDP + Isoheptadecanoyllipoteichoic acid (n=24), linked, glucose substituted | cytosol | 2.4.1.52 | - | -
rxn10293: anteisoheptadecanoyl-lipoteichoic acid synthesis (n=24), linked, unsubstituted | 24 CDPglycerol + Diglucosyl-1,2 dianteisoheptadecanoylglycerol → 24 CMP + Anteisoheptadecanoyllipoteichoic acid (n=24), linked, unsubstituted | cytosol | 2.7.8.12 | - | -
rxn10302: anteisoheptadecanoyl-lipoteichoic acid synthesis (n=24), linked, glucose substituted | 24 UDP-glucose + Anteisoheptadecanoyllipoteichoic acid (n=24), linked, unsubstituted → 24 UDP + Anteisoheptadecanoyllipoteichoic acid (n=24), linked, glucose substituted | cytosol | 2.4.1.52 | - | -
rxn10294: isotetradecanoyl-lipoteichoic acid synthesis (n=24), linked, unsubstituted | 24 CDPglycerol + Diglucosyl-1,2 diisotetradecanoylglycerol → 24 CMP + Isotetradecanoyllipoteichoic acid (n=24), linked, unsubstituted | cytosol | 2.7.8.12 | - | -
rxn10303: isotetradecanoyl-lipoteichoic acid synthesis (n=24), linked, glucose substituted | 24 UDP-glucose + Isotetradecanoyllipoteichoic acid (n=24), linked, unsubstituted → 24 UDP + Isotetradecanoyllipoteichoic acid (n=24), linked, glucose substituted | cytosol | 2.4.1.52 | - | -
rxn10295: isopentadecanoyl-lipoteichoic acid synthesis (n=24), linked, unsubstituted | 24 CDPglycerol + Diglucosyl-1,2 diisopentadecanoylglycerol → 24 CMP + Isopentadecanoyllipoteichoic acid (n=24), linked, unsubstituted | cytosol | 2.7.8.12 | - | -
rxn10304: isopentadecanoyl-lipoteichoic acid synthesis (n=24), linked, glucose substituted | 24 UDP-glucose + Isopentadecanoyllipoteichoic acid (n=24), linked, unsubstituted → 24 UDP + Isopentadecanoyllipoteichoic acid (n=24), linked, glucose substituted | cytosol | 2.4.1.52 | - | -
rxn10296: anteisopentadecanoyl-lipoteichoic acid synthesis (n=24), linked, unsubstituted | 24 CDPglycerol + Diglucosyl-1,2 dianteisopentadecanoylglycerol → 24 CMP + Anteisopentadecanoyllipoteichoic acid (n=24), linked, unsubstituted | cytosol | 2.7.8.12 | - | -
rxn10305: anteisopentadecanoyl-lipoteichoic acid synthesis (n=24), linked, glucose substituted | 24 UDP-glucose + Anteisopentadecanoyllipoteichoic acid (n=24), linked, unsubstituted → 24 UDP + Anteisopentadecanoyllipoteichoic acid (n=24), linked, glucose substituted | cytosol | 2.4.1.52 | - | -
rxn10297: isohexadecanoyl-lipoteichoic acid synthesis (n=24), linked, unsubstituted | 24 CDPglycerol + Diglucosyl-1,2 diisohexadecanoylglycerol → 24 CMP + Isohexadecanoyllipoteichoic acid (n=24), linked, unsubstituted | cytosol | 2.7.8.12 | - | -
rxn10306: isohexadecanoyl-lipoteichoic acid synthesis (n=24), linked, glucose substituted | 24 UDP-glucose + Isohexadecanoyllipoteichoic acid (n=24), linked, unsubstituted → 24 UDP + Isohexadecanoyllipoteichoic acid (n=24), linked, glucose substituted | cytosol | 2.4.1.52 | - | -
rxn10404: fatty-acid--CoA ligase (Iso-C14:0) | ATP + CoA + H+ + fa1 → PPi + AMP + Iso-C14:0 CoA | cytosol | 6.2.1.3 | - | -
rxn10405: fatty-acid--CoA ligase (anteiso-C15:0) | ATP + CoA + H+ + fa4 → PPi + AMP + Anteiso-C15:0 CoA | cytosol | 6.2.1.3 | - | -
rxn10406: fatty-acid--CoA ligase (Iso-C15:0) | ATP + CoA + H+ + fa3 → PPi + AMP + Iso-C15:0 CoA | cytosol | 6.2.1.3 | - | -
rxn10407: fatty-acid--CoA ligase (Iso-C16:0) | ATP + CoA + H+ + fa6 → PPi + AMP + Iso-C16:0 CoA | cytosol | 6.2.1.3 | - | -
rxn10408: fatty-acid--CoA ligase (anteiso-C17:0) | ATP + CoA + H+ + fa12 → PPi + AMP + Anteiso-C17:0 CoA | cytosol | 6.2.1.3 | - | -
rxn10409: fatty-acid--CoA ligase (Iso-C17:0) | ATP + CoA + H+ + fa11 → PPi + AMP + Iso-C17:0 CoA | cytosol | 6.2.1.3 | - | -
rxn10790: Ferrochelatase | Protoporphyrin + Iron(II) mycobactin T ⇌ Heme + 2 H+ + mycobactin T | cytosol | - | - | -
rxn12218: ferrochelatase | Fe2+ + Protoporphyrin ⇌ Heme + 2 H+ | cytosol | - | - | -
rxn10798: Mycobactin Fe transfer | Iron(II) mycobactin T ⇌ Fe2+ + mycobactin T | cytosol | - | - | -
rxn11213: 3-dehydroquinate dehydratase | 5-Dehydroquinate → H2O + 5-Dehydroshikimate | cytosol | - | - | -
rxn01741: Shikimate:NADP+ 5-oxidoreductase | NADPH + H+ + 5-Dehydroshikimate → NADP + Shikimate | cytosol | 1.1.1.25 | - | -
rxn11547: S-Adenosyl-L-methionine:tRNA (uracil-5-)-methyltransferase | S-Adenosyl-L-methionine + tRNA uridine → S-Adenosyl-homocysteine + H+ + tRNA containing thymine | cytosol | 2.1.1.35 | - | -
rxn11548: S-Adenosyl-L-methionine:tRNA (guanine-N1-)-methyltransferase | S-Adenosyl-L-methionine + tRNA guanine → S-Adenosyl-homocysteine + H+ + tRNA containing N1-methylguanine | cytosol | 2.1.1.31 | - | -
rxn11550: S-Adenosyl-L-methionine:tRNA (guanine-N7-)-methyltransferase | S-Adenosyl-L-methionine + tRNA guanine → S-Adenosyl-homocysteine + tRNA containing N7-methylguanine | cytosol | 2.1.1.33 | - | -
rxn11951: S-Adenosyl-L-methionine:tRNA (uracil-5-)-methyltransferase | S-Adenosyl-L-methionine + tRNA UpsiC → S-Adenosyl-homocysteine + H+ + tRNA TpsiC | cytosol | 2.1.1.35 | - | -
rxn12778: adenine phosphoribosyltransferase | PPi + AICAR ⇌ PRPP + C04051 | cytosol | 2.4.2.7 | - | -
rxn13085: Spermidine synthase | S-Adenosyl-L-methionine + Putrescine → CO2 + 5-Methylthioadenosine + Spermidine | cytosol | - | - | -
rxn13420: 3-Hydroxybutyryl-CoA-hydratase | H2O + Crotonyl-CoA ⇌ 3-Hydroxybutyryl-CoA | cytosol | - | - | -
rxn13421: 3-Hydroxybutyryl-CoA-reductase | NAD + 3-Hydroxybutyryl-CoA ⇌ NADH + H+ + Acetoacetyl-CoA | cytosol | - | - | -
rxn13705: ferredoxin-NADP reductase | NADP + H+ + ferrodoxin (reduced form 4:2) ⇌ NADPH + ferrodoxin (oxidized form 4:2) | cytosol | 1.18.1.2 | - | -
rxn13741: proline oxidase | L-Proline + Ubiquinone-8 → H+ + 1-Pyrroline-5-carboxylate + Ubiquinol-8 | cytosol | 1.5.1.2 | - | -
rxn13936: Peptidoglycan subunit synthesis | 2 Undecaprenyl-diphospho-N-acetylmuramoyl--N-acetylglucosamine-L-ala-D-glu-meso-2-6-diaminopimeloyl-D-ala-D-ala → 2 H+ + 2 Bactoprenyl diphosphate + two linked disacharide pentapeptide murein units (uncrosslinked, middle of chain) | cytosol | - | - | -
rxn14132: [enzyme]-S-sulfanylcysteine:tRNA-uridine sulfurtransferase(ATP-hydrolysing) | ATP + tRNA uridine + C15812 ⇌ PPi + AMP + C15811 + tRNA containing s2U | cytosol | 2.8.1.4 | - | -
rxn14173: Nitrite:(acceptor) oxidoreductase | 2 H+ + 2 Cytochrome c2+ + Nitrate → H2O + Nitrite + 2 Cytochrome c3+ | cytosol | 1.7.99.4 | - | -
rxn14357: GDP-mannose: D-fructose-6-phosphate 2-alpha-D-mannosyltransferase | GDP + Mannosylfructose 6-phosphate → D-fructose-6-phosphate + GDP-mannose | cytosol | 2.4.1.246 | - | -
rxn06181: ATP:[protein]-L-tyrosine O-phosphotransferase (receptor-type) | ATP + Protein tyrosine → ADP + Protein tyrosine phosphate | cytosol | 2.7.10.1, 2.7.10.2, 2.7.12.1, 2.7.12.2 | - | -
rxn06182: Protein-tyrosine-phosphate phosphohydrolase | H2O + Protein tyrosine phosphate → Phosphate + H+ + Protein tyrosine | cytosol | 3.1.3.48 | - | -
rxn10563: indolepyruvate ferredoxin oxidoreductase (hydroxyphenylpyvurate) | CoA + p-hydroxyphenylpyruvate + 2 ferredoxin (oxidized) 2[4Fe-4S] ⇌ CO2 + H+ + 4-Hydroxyphenylacetyl-CoA + 2 ferredoxin (reduced) 2[4Fe-4S] | cytosol | - | - | -
rxn13768: Ech Hydrogenase | ferredoxin (reduced) 2[4Fe-4S] ⇌ ferredoxin (oxidized) 2[4Fe-4S] | cytosol | - | - | -